One subsystem of Treponema_bryantii_NK4A124_[TrebryNK4A124_FD] (thh32/MiMiC2), a genome-scale metabolic model of Treponema bryantii NK4A124: 8 reactions and 1 gene.

1. chitobiose N-acetylglucosaminohydrolase, EC 3.2.1.52, 3.2.1.29, 3.2.1.30
   H2O + Chitobiose -> 2 N-Acetyl-D-glucosamine  (cytosol)
   Genes: scaffold00002_322345_321059

2. beta-D-Galactosyl-1,4-beta-D-glucosylceramide N-acetylhexosaminohydrolase, EC 3.2.1.52, 3.2.1.29, 3.2.1.30
   H2O + GA2 -> N-Acetyl-D-chondrosamine + LacCer  (cytosol)
   Genes: scaffold00002_322345_321059

3. Trihexosylceramide N-acetylhexosaminohydrolase, EC 3.2.1.52, 3.2.1.29, 3.2.1.30
   H2O + Globoside -> N-Acetyl-D-chondrosamine + Trihexosylceramide  (cytosol)
   Genes: scaffold00002_322345_321059

4. N-Acetyl-D-galactosaminyl-(N-acetylneuraminyl)-D-galactosyl-D- glucosylceramide N-acetylhexosaminohydrolase, EC 3.2.1.52, 3.2.1.29, 3.2.1.30
   H2O + GM2 -> N-Acetyl-D-chondrosamine + GM3  (cytosol)
   Genes: scaffold00002_322345_321059

5. chitobiose N-acetylglucosaminohydrolase, EC 3.2.1.52, 3.2.1.29, 3.2.1.30
   H2O + Chitobiose -> 2 N-Acetyl-beta-D-glucosamine  (cytosol)
   Genes: scaffold00002_322345_321059

6. beta-D-Galactosyl-1,4-beta-D-glucosylceramide N-acetylhexosaminohydrolase, EC 3.2.1.52, 3.2.1.29, 3.2.1.30
   H2O + GA2 -> LacCer + N-Acetyl-beta-D-galactosamine  (cytosol)
   Genes: scaffold00002_322345_321059

7. Trihexosylceramide N-acetylhexosaminohydrolase, EC 3.2.1.52, 3.2.1.29, 3.2.1.30
   H2O + Globoside -> Trihexosylceramide + N-Acetyl-beta-D-galactosamine  (cytosol)
   Genes: scaffold00002_322345_321059

8. N-Acetyl-D-galactosaminyl-(N-acetylneuraminyl)-D-galactosyl-D- glucosylceramide N-acetylhexosaminohydrolase, EC 3.2.1.52, 3.2.1.29, 3.2.1.30
   H2O + GM2 -> GM3 + N-Acetyl-beta-D-galactosamine  (cytosol)
   Genes: scaffold00002_322345_321059

Subsystem: chitin degradation II (Vibrio)